noduleModel (diCenzo-Lab/011_2023_Soybean_FBA): Reactions with no subsystem (part 13 of 17)
Organism: an organism or community that the file does not name
2697 reactions and 6129 genes.

- Nodule_ACETYL-COA + Nodule_MNXM53 → Nodule_ACETYLSERINE + Nodule_CO-A in the cytosol. Nodule_R_SERINE-O-ACETTRAN-RXN_c, encoded by Nodule_GN7V-44308 or Nodule_GN7V-44907 or Nodule_GN7V-51161 or Nodule_GN7V-52357 or Nodule_GN7V-53129 or Nodule_GN7V-54891 or Nodule_GN7V-55149 or Nodule_GN7V-57443 or Nodule_GN7V-62125 or Nodule_GN7V-63283 or Nodule_GN7V-63617 or Nodule_GN7V-63880.
- Nodule_ACETYLSERINE + Nodule_CPD-678 → Nodule_ACET + Nodule_L-SELENOCYSTEINE + Nodule_MNXM1 in the cytosol. Nodule_R_RXN-12726_c, no gene assigned.
- Nodule_L-SELENOCYSTEINE + Nodule_O-PHOSPHO-L-HOMOSERINE → Nodule_CPD-13717 + Nodule_MNXM9 in the cytosol. Nodule_R_RXN-12728_c, encoded by Nodule_GN7V-45768 or Nodule_GN7V-53853 or Nodule_GN7V-61827.
- Nodule_CPD-13717 → Nodule_2-AMINOACRYLATE + Nodule_MNXM1 + Nodule_SELENOHOMOCYSTEINE in the cytosol. Nodule_R_RXN-15137_c, no gene assigned.
- Nodule_1-L-MYO-INOSITOL-1-P + Nodule_ATP → Nodule_ADP + Nodule_D-MYO-INOSITOL-34-BISPHOSPHATE + Nodule_MNXM1 in the cytosol. Nodule_R_RXN-7202_c, no gene assigned.
- Nodule_ATP + Nodule_D-MYO-INOSITOL-34-BISPHOSPHATE → Nodule_ADP + Nodule_CPD-6681 + Nodule_MNXM1 in the cytosol. Nodule_R_RXN-7203_c, no gene assigned.
- Nodule_ATP + Nodule_CPD-6681 → Nodule_ADP + Nodule_CPD-178 + Nodule_MNXM1 in the cytosol. Nodule_R_RXN-7204_c, encoded by Nodule_GN7V-57098 or Nodule_GN7V-43154 or Nodule_GN7V-49159 or Nodule_GN7V-42482 or Nodule_GN7V-60221 or Nodule_GN7V-40928.
- Nodule_CPD-458 + Nodule_CPD-8046 → Nodule_CPD-8048 + Nodule_MYO-INOSITOL in the cytosol. Nodule_R_RXN-8278_c, no gene assigned.
- Nodule_GLC-1-P ⇌ Nodule_CPD-448 in the cytosol. Nodule_R_RXN-10639_c, no gene assigned.
- Nodule_CPD-448 → Nodule_GLC-6-P in the cytosol. Nodule_R_BETA-PHOSPHOGLUCOMUTASE-RXN_c, no gene assigned.
- Nodule_GDP-L-GALACTOSE + Nodule_GLC-1-P → Nodule_CPDQT-4 + Nodule_GDP-D-GLUCOSE in the cytosol. Nodule_R_RXN4FS-13_c, encoded by Nodule_GN7V-42813 or Nodule_GN7V-60188 or Nodule_GN7V-53871 or Nodule_GN7V-53190.
- Nodule_GDP-D-GLUCOSE ⇌ Nodule_GDP-MANNOSE in the cytosol. Nodule_R_RXN4FS-14_c, no gene assigned.
- Nodule_GDP-MANNOSE ⇌ Nodule_GDP-L-GALACTOSE in the cytosol. Nodule_R_RXN-1882_c, encoded by Nodule_GN7V-41117 or Nodule_GN7V-48922 or Nodule_GN7V-53540 or Nodule_GN7V-54869 or Nodule_GN7V-61321.
- Nodule_CPD-7078 ⇌ Nodule_GDP-L-GALACTOSE in the cytosol. Nodule_R_RXN-7772_c, encoded by Nodule_GN7V-61321 or Nodule_GN7V-48922 or Nodule_GN7V-54869 or Nodule_GN7V-53540 or Nodule_GN7V-41117.
- Nodule_GDP-L-GALACTOSE + Nodule_MNXM721 → Nodule_CPDQT-4 + Nodule_GDP-MANNOSE in the cytosol. Nodule_R_RXN4FS-12_c, encoded by Nodule_GN7V-42813 or Nodule_GN7V-60188 or Nodule_GN7V-53871 or Nodule_GN7V-53190.
- Nodule_GDP-MANNOSE → Nodule_CPD-7078 in the cytosol. Nodule_R_RXN-7771_c, encoded by Nodule_GN7V-61321 or Nodule_GN7V-48922 or Nodule_GN7V-54869 or Nodule_GN7V-53540 or Nodule_GN7V-41117.
- Nodule_GLC-1-P ⇌ Nodule_D-glucopyranose-6-phosphate in the cytosol. Nodule_R_RXN66-532_c, encoded by Nodule_GN7V-46012 or Nodule_GN7V-56203 or Nodule_GN7V-55052 or Nodule_GN7V-42682 or Nodule_GN7V-54652 or Nodule_GN7V-42395 or Nodule_GN7V-59945 or Nodule_GN7V-50206 or Nodule_GN7V-55679.
- Nodule_D-glucopyranose-6-phosphate → Nodule_1-L-MYO-INOSITOL-1-P in the cytosol. Nodule_R_MYO-INOSITOL-1-PHOSPHATE-SYNTHASE-RXN_c, encoded by Nodule_GN7V-47587 or Nodule_GN7V-55730 or Nodule_GN7V-60501 or Nodule_GN7V-61214.
- Nodule_D-glucopyranose-6-phosphate → Nodule_FRUCTOSE-6P in the cytosol. Nodule_R_RXN-13720_c, encoded by Nodule_GN7V-56508 or Nodule_GN7V-61950 or Nodule_GN7V-49500 or Nodule_GN7V-43227 or Nodule_GN7V-59974 or Nodule_GN7V-58754 or Nodule_GN7V-47550 or Nodule_GN7V-46849.
- Nodule_CPD-12587 + Nodule_CTP → Nodule_CDP + Nodule_FARNESYL-PP in the cytosol. Nodule_R_RXN-11626_c, no gene assigned.
- 2 Nodule_FARNESYL-PP → Nodule_CPD-465 + Nodule_PPI in the cytosol. Nodule_R_2.5.1.21-RXN_c, encoded by Nodule_GN7V-42480 or Nodule_GN7V-57575.
- Nodule_FARNESYL-PP → Nodule_CPD-9006 + Nodule_PPI in the cytosol. Nodule_R_RXN-11527_c, no gene assigned.
- 2 Nodule_FARNESYL-PP → Nodule_CPD-465 + Nodule_PPI in the cytosol. Nodule_R_RXN-12263_c, encoded by Nodule_GN7V-64978 or Nodule_GN7V-42480 or Nodule_GN7V-57575.
- Nodule_FARNESYL-PP → Nodule_CPD-8234 + Nodule_PPI in the cytosol. Nodule_R_RXN-8416_c, encoded by Nodule_GN7V-49507.
- Nodule_FARNESYL-PP → Nodule_CPD-8239 + Nodule_PPI in the cytosol. Nodule_R_RXN-8422_c, encoded by Nodule_GN7V-64354.
- Nodule_FARNESYL-PP → Nodule_CPD-8744 + Nodule_PPI in the cytosol. Nodule_R_RXN-8553_c, no gene assigned.
- Nodule_FARNESYL-PP → Nodule_CPD-8745 + Nodule_PPI in the cytosol. Nodule_R_RXN-8561_c, no gene assigned.
- Nodule_FARNESYL-PP → Nodule_CPD-8746 + Nodule_PPI in the cytosol. Nodule_R_RXN-8562_c, encoded by Nodule_GN7V-56985 or Nodule_GN7V-55338 or Nodule_GN7V-48711 or Nodule_GN7V-56168 or Nodule_GN7V-43692 or Nodule_GN7V-41102 or Nodule_GN7V-47018 or Nodule_GN7V-65152.
- Nodule_FARNESYL-PP → Nodule_CPD-8764 + Nodule_PPI in the cytosol. Nodule_R_RXN-8574_c, encoded by Nodule_GN7V-52397 or Nodule_GN7V-53812 or Nodule_GN7V-42134 or Nodule_GN7V-62340 or Nodule_GN7V-64354.
- Nodule_FARNESYL-PP → Nodule_CPD-9338 + Nodule_PPI in the cytosol. Nodule_R_RXN-8931_c, encoded by Nodule_GN7V-64354.
- Nodule_FARNESYL-PP → Nodule_CPD-9370 + Nodule_PPI in the cytosol. Nodule_R_RXN-8939_c, no gene assigned.
- 5 Nodule_DELTA3-ISOPENTENYL-PP + Nodule_FARNESYL-PP → Nodule_OCTAPRENYL-DIPHOSPHATE + 5 Nodule_PPI in the cytosol. Nodule_R_RXN-8992_c, encoded by Nodule_GN7V-62846 or Nodule_GN7V-61139.
- Nodule_4-hydroxybenzoate + Nodule_OCTAPRENYL-DIPHOSPHATE → Nodule_3-OCTAPRENYL-4-HYDROXYBENZOATE + Nodule_PPI in the cytosol. Nodule_R_4OHBENZOATE-OCTAPRENYLTRANSFER-RXN_c, no gene assigned.
- 4 Nodule_DELTA3-ISOPENTENYL-PP + Nodule_FARNESYL-PP → Nodule_ALL-TRANS-HEPTAPRENYL-DIPHOSPHATE + 4 Nodule_PPI in the cytosol. Nodule_R_TRANS-HEXAPRENYLTRANSTRANSFERASE-RXN_c, encoded by Nodule_GN7V-58127 or Nodule_GN7V-43502 or Nodule_GN7V-60280 or Nodule_GN7V-62846 or Nodule_GN7V-61139.
- Nodule_4-hydroxybenzoate + Nodule_ALL-TRANS-HEPTAPRENYL-DIPHOSPHATE → Nodule_CPD-9852 + Nodule_PPI in the cytosol. Nodule_R_RXN-9222_c, no gene assigned.
- 3 Nodule_DELTA3-ISOPENTENYL-PP + Nodule_FARNESYL-PP → Nodule_ALL-TRANS-HEXAPRENYL-DIPHOSPHATE + 3 Nodule_PPI in the cytosol. Nodule_R_TRANS-PENTAPRENYLTRANSFERASE-RXN_c, encoded by Nodule_GN7V-62846 or Nodule_GN7V-61139.
- Nodule_4-hydroxybenzoate + Nodule_ALL-TRANS-HEXAPRENYL-DIPHOSPHATE → Nodule_3-HEXAPRENYL-4-HYDROXYBENZOATE + Nodule_PPI in the cytosol. Nodule_R_RXN-9003_c, no gene assigned.
- Nodule_DEOXYCYTIDINE + Nodule_UTP → Nodule_DCMP + Nodule_MNXM1 + Nodule_UDP in the cytosol. Nodule_R_RXN-14100_c, no gene assigned.
- Nodule_RNA-processing-cost + Nodule_UTP → Nodule_PPI in the cytosol. Nodule_R_UMP_biomass, no gene assigned.
- Nodule_CONIFERYL-ALDEHYDE + Nodule_CPD-12575 → Nodule_CPD-81 + Nodule_MNXM1 + Nodule_UDP in the cytosol. Nodule_R_RXN-91_c, encoded by Nodule_GN7V-56015 or Nodule_GN7V-55806.
- Nodule_CPD-676 → Nodule_CPD-8098 in the cytosol. Nodule_R_RXN-8336_c, no gene assigned.
- Nodule_IRON(II) + Nodule_PROTOPORPHYRIN_IX → 2 Nodule_MNXM1 + Nodule_MNXM249 in the cytosol. Nodule_R_PROTOHEMEFERROCHELAT-RXN_c, encoded by Nodule_GN7V-43622 or Nodule_GN7V-44259 or Nodule_GN7V-45257 or Nodule_GN7V-50199 or Nodule_GN7V-50835 or Nodule_GN7V-57510 or Nodule_GN7V-62066.
- Nodule_16-HYDROXYPALMITATE + Nodule_FERULOYL-COA → Nodule_CO-A + Nodule_CPD-11591 in the cytosol. Nodule_R_RXN-10749_c, encoded by Nodule_GN7V-46263 or Nodule_GN7V-51681 or Nodule_GN7V-45496 or Nodule_GN7V-57532 or Nodule_GN7V-51372 or Nodule_GN7V-62889 or Nodule_GN7V-50481 or Nodule_GN7V-50113 or Nodule_GN7V-55986 or Nodule_GN7V-46990 or Nodule_GN7V-61350 or Nodule_GN7V-60611 or Nodule_GN7V-54041 or Nodule_GN7V-47522 or Nodule_GN7V-59061 or Nodule_GN7V-55589 or Nodule_GN7V-40905 or Nodule_GN7V-51592.
- Nodule_16-HYDROXYPALMITATE + Nodule_SINAPOYL-COA → Nodule_CO-A + Nodule_CPD-14765 in the cytosol. Nodule_R_RXN-13728_c, encoded by Nodule_GN7V-51592.
- Nodule_ATP + Nodule_RIBOFLAVIN → Nodule_ADP + Nodule_FMN + Nodule_MNXM1 in the cytosol. Nodule_R_RIBOFLAVINKIN-RXN_c, encoded by Nodule_GN7V-66200 or Nodule_GN7V-43474 or Nodule_GN7V-48160 or Nodule_GN7V-49717 or Nodule_GN7V-52331.
- 4 Nodule_Cytochromes-C-Oxidized + Nodule_L-GULONO-1-4-LACTONE → Nodule_L-DEHYDRO-ASCORBATE + 4 Nodule_MNXM1 + 4 Nodule_MNXM746 in the cytosol. Nodule_R_RXN4FS-11_c, encoded by Nodule_GN7V-51519 or Nodule_GN7V-60364.
- Nodule_GTP + Nodule_RNA-processing-cost → Nodule_PPI in the cytosol. Nodule_R_GMP_biomass, no gene assigned.
- Nodule_ATP + Nodule_GTP → Nodule_AMP + Nodule_GDP-TP in the cytosol. Nodule_R_GTPPYPHOSKIN-RXN_c, encoded by Nodule_GN7V-54797 or Nodule_GN7V-59814 or Nodule_GN7V-51447 or Nodule_GN7V-63172 or Nodule_GN7V-61941 or Nodule_GN7V-53683 or Nodule_GN7V-47258 or Nodule_GN7V-65243.
- Nodule_GTP → Nodule_CGMP + Nodule_PPI in the cytosol. Nodule_R_GUANYLCYC-RXN_c, encoded by Nodule_GN7V-42939 or Nodule_GN7V-47751.
- Nodule_GTP → Nodule_PPI + Nodule_PRECURSOR-Z in the cytosol. Nodule_R_RXN-8340_c, encoded by Nodule_GN7V-52194 or Nodule_GN7V-55227 or Nodule_GN7V-57267.
- Nodule_CPD-7867 + Nodule_CPD-9965 → Nodule_CO-A + Nodule_CPD-14270 in the cytosol. Nodule_R_RXN-9356_c, encoded by Nodule_GN7V-45582 or Nodule_GN7V-50719 or Nodule_GN7V-50699 or Nodule_GN7V-44533 or Nodule_GN7V-56108 or Nodule_GN7V-43562 or Nodule_GN7V-55276 or Nodule_GN7V-59673 or Nodule_GN7V-54626 or Nodule_GN7V-46902 or Nodule_GN7V-52778 or Nodule_GN7V-67061.
- Nodule_LINOLEIC_ACID + Nodule_MNXM4 → Nodule_CPD-8677 in the cytosol. Nodule_R_RXN-8495_c, encoded by Nodule_GN7V-46405 or Nodule_GN7V-46392 or Nodule_GN7V-51808 or Nodule_GN7V-63730 or Nodule_GN7V-54249 or Nodule_GN7V-49346 or Nodule_GN7V-54990 or Nodule_GN7V-62665 or Nodule_GN7V-44598 or Nodule_GN7V-56655 or Nodule_GN7V-51484 or Nodule_GN7V-54426 or Nodule_GN7V-44099 or Nodule_GN7V-56021 or Nodule_GN7V-60286 or Nodule_GN7V-61511 or Nodule_GN7V-43407 or Nodule_GN7V-59497 or Nodule_GN7V-51491 or Nodule_GN7V-59869 or Nodule_GN7V-60434 or Nodule_GN7V-41985 or Nodule_GN7V-53965 or Nodule_GN7V-63346 or Nodule_GN7V-41544 or Nodule_GN7V-43631 or Nodule_GN7V-47040 or Nodule_GN7V-59411 or Nodule_GN7V-58601 or Nodule_GN7V-40617 or Nodule_GN7V-52632 or Nodule_GN7V-45357 or Nodule_GN7V-54817 or Nodule_GN7V-65433 or Nodule_GN7V-65437.
- Nodule_CPD-8677 → Nodule_CPD-8679 + Nodule_MNXM2 in the cytosol. Nodule_R_RXN-8496_c, encoded by Nodule_GN7V-66159.
- Nodule_CPD-8677 → Nodule_CPD-8681 + Nodule_MNXM2 in the cytosol. Nodule_R_RXN-8499_c, encoded by Nodule_GN7V-50135 or Nodule_GN7V-54278.
- Nodule_CAFFEOYL-COA + Nodule_CPD-7137 → Nodule_CO-A + Nodule_CPD-7150 in the cytosol. Nodule_R_RXN-7842_c, encoded by Nodule_GN7V-45389 or Nodule_GN7V-51087.
- Nodule_CAFFEOYL-COA + Nodule_PELARGONIDIN-3-GLUCOSIDE-CMPD → Nodule_CO-A + Nodule_CPD-7383 in the cytosol. Nodule_R_RXN-7997_c, encoded by Nodule_GN7V-66780.
- Nodule_CPD-12575 + Nodule_CPD-7383 → Nodule_CPD-7140 + Nodule_MNXM1 + Nodule_UDP in the cytosol. Nodule_R_RXN-8140_c, no gene assigned.
- Nodule_CAFFEOYL-COA + Nodule_CPD-7137 → Nodule_CO-A + Nodule_CPD-7140 in the cytosol. Nodule_R_RXN-8138_c, encoded by Nodule_GN7V-66780.
- Nodule_CAFFEOYL-COA + Nodule_CPD-7966 → Nodule_CO-A + Nodule_CPD-7963 in the cytosol. Nodule_R_RXN-8232_c, encoded by Nodule_GN7V-45389 or Nodule_GN7V-51087.
- Nodule_CAFFEOYL-COA + Nodule_CPD-7963 → Nodule_CO-A + Nodule_CPD-7965 in the cytosol. Nodule_R_RXN-8235_c, encoded by Nodule_GN7V-45389 or Nodule_GN7V-51087.
- Nodule_CAFFEOYL-COA + Nodule_CPD-7139 → Nodule_CO-A + Nodule_CPD-7960 in the cytosol. Nodule_R_RXN-8233_c, encoded by Nodule_GN7V-45389 or Nodule_GN7V-51087.
- Nodule_CPD-12575 + Nodule_CPD-7960 → Nodule_CPD-7963 + Nodule_MNXM1 + Nodule_UDP in the cytosol. Nodule_R_RXN-8234_c, no gene assigned.
- Nodule_NARINGENIN-CMPD ⇌ Nodule_CPD-14042 in the cytosol. Nodule_R_RXN-14993_c, no gene assigned.
- Nodule_CPD-10151 + Nodule_UDP-N-ACETYL-D-GLUCOSAMINE → Nodule_CPD-14126 + Nodule_MNXM1 + Nodule_UDP in the cytosol. Nodule_R_RXN-13122_c, encoded by Nodule_GN7V-64920.
- Nodule_C4 + Nodule_UDP-N-ACETYL-D-GLUCOSAMINE → Nodule_CPD-7695 + Nodule_MNXM1 + Nodule_UDP in the cytosol. Nodule_R_RXN-8976_c, encoded by Nodule_GN7V-43039 or Nodule_GN7V-66274.
- Nodule_R-3-hydroxymyristoyl-ACPs + Nodule_UDP-N-ACETYL-D-GLUCOSAMINE → Nodule_ACP + Nodule_UDP-OHMYR-ACETYLGLUCOSAMINE in the cytosol. Nodule_R_UDPNACETYLGLUCOSAMACYLTRANS-RXN_c, encoded by Nodule_GN7V-41470 or Nodule_GN7V-51340.
- Nodule_ATP + Nodule_PYRIDOXAL → Nodule_ADP + Nodule_MNXM1 + Nodule_PYRIDOXAL_PHOSPHATE in the cytosol. Nodule_R_PYRIDOXKIN-RXN_c, encoded by Nodule_GN7V-42051 or Nodule_GN7V-57000.
- Nodule_S-ADENOSYLMETHIONINE + Nodule_SARCOSINE → Nodule_ADENOSYL-HOMO-CYS + Nodule_DIMETHYL-GLYCINE + Nodule_MNXM1 in the cytosol. Nodule_R_RXN-9679_c, encoded by Nodule_GN7V-64936 or Nodule_GN7V-65309 or Nodule_GN7V-65434 or Nodule_GN7V-65481 or Nodule_GN7V-65726 or Nodule_GN7V-66057 or Nodule_GN7V-66084 or Nodule_GN7V-66094 or Nodule_GN7V-67178 or Nodule_GN7V-67306 or Nodule_GN7V-67308.
- Nodule_DIMETHYL-GLYCINE + Nodule_S-ADENOSYLMETHIONINE → Nodule_ADENOSYL-HOMO-CYS + Nodule_BETAINE + Nodule_MNXM1 in the cytosol. Nodule_R_RXN-9680_c, encoded by Nodule_GN7V-64936 or Nodule_GN7V-65309 or Nodule_GN7V-65434 or Nodule_GN7V-65481 or Nodule_GN7V-65726 or Nodule_GN7V-66057 or Nodule_GN7V-66084 or Nodule_GN7V-66094 or Nodule_GN7V-67178 or Nodule_GN7V-67306 or Nodule_GN7V-67308.
- Nodule_MALONYL-COA + Nodule_ONONIN → Nodule_CO-A + Nodule_CPD-4562 in the cytosol. Nodule_R_RXN-4762_c, no gene assigned.
- Nodule_MALONYL-COA + Nodule_PELARGONIDIN-3-GLUCOSIDE-CMPD → Nodule_CO-A + Nodule_CPD-7149 in the cytosol. Nodule_R_RXN-7834_c, encoded by Nodule_GN7V-59739.
- Nodule_CPD-7141 + Nodule_MALONYL-COA → Nodule_CO-A + Nodule_CPD-7142 in the cytosol. Nodule_R_RXN-8139_c, no gene assigned.
- Nodule_ALPHA-GLC-6-P → Nodule_FRUCTOSE-6P in the cytosol. Nodule_R_RXN-6182_c, no gene assigned.
- Nodule_ALPHA-GLC-6-P + Nodule_CPD-12575 → Nodule_MNXM1 + Nodule_TREHALOSE-6P + Nodule_UDP in the cytosol. Nodule_R_TREHALOSE6PSYN-RXN_c, encoded by Nodule_GN7V-41627 or Nodule_GN7V-44922 or Nodule_GN7V-46727 or Nodule_GN7V-46872 or Nodule_GN7V-48141 or Nodule_GN7V-49057 or Nodule_GN7V-49305 or Nodule_GN7V-51285 or Nodule_GN7V-51498 or Nodule_GN7V-53306 or Nodule_GN7V-54424 or Nodule_GN7V-55226 or Nodule_GN7V-58279 or Nodule_GN7V-59047 or Nodule_GN7V-60154 or Nodule_GN7V-62307 or Nodule_GN7V-63206 or Nodule_GN7V-63784 or Nodule_GN7V-64130 or Nodule_GN7V-64272 or Nodule_GN7V-64474.
- Nodule_2-TRANS6-TRANS-FARNESOL + Nodule_ATP → Nodule_ADP + Nodule_CPD-12587 + Nodule_MNXM1 in the cytosol. Nodule_R_RXN-12304_c, encoded by Nodule_GN7V-58059.
- Nodule_FAD → Nodule_AMP + Nodule_CPD-12658 in the cytosol. Nodule_R_RXN-11695_c, encoded by Nodule_GN7V-53376 or Nodule_GN7V-60336.
- Nodule_ATP + Nodule_CYTIDINE → Nodule_ADP + Nodule_CMP + Nodule_MNXM1 in the cytosol. Nodule_R_CYTIKIN-RXN_c, no gene assigned.
- Nodule_CMP-KDO + Nodule_KDO-LIPID-IVA → Nodule_CMP + Nodule_KDO2-LIPID-IVA + Nodule_MNXM1 in the cytosol. Nodule_R_KDOTRANS2-RXN_c, encoded by Nodule_GN7V-65167 or Nodule_GN7V-44904.
- Nodule_ATP + Nodule_CPD-13612 → Nodule_ADP + Nodule_CPD-649 + Nodule_MNXM1 in the cytosol. Nodule_R_SPHINGANINE-KINASE-RXN_c, encoded by Nodule_GN7V-52514 or Nodule_GN7V-57887 or Nodule_GN7V-64171 or Nodule_GN7V-53808 or Nodule_GN7V-44325 or Nodule_GN7V-54202.
- Nodule_CPD-649 → Nodule_PALMITALDEHYDE + Nodule_PHOSPHORYL-ETHANOLAMINE in the cytosol. Nodule_R_SPHINGANINE-1-PHOSPHATE-ALDOLASE-RXN_c, encoded by Nodule_GN7V-52056 or Nodule_GN7V-60410 or Nodule_GN7V-51277.
- Nodule_ATP + Nodule_GUANOSINE → Nodule_ADP + Nodule_GMP + Nodule_MNXM1 in the cytosol. Nodule_R_GUANOSINEKIN-RXN_c, no gene assigned.
- Nodule_4-hydroxybenzoate + Nodule_CPD-9610 → Nodule_CPD-9864 + Nodule_PPI in the cytosol. Nodule_R_RXN-9230_c, no gene assigned.
- Nodule_MANNOSE-6P → Nodule_MNXM721 in the cytosol. Nodule_R_PHOSMANMUT-RXN_c, encoded by Nodule_GN7V-42682 or Nodule_GN7V-54652 or Nodule_GN7V-42395 or Nodule_GN7V-60768 or Nodule_GN7V-63967.
- Nodule_MANNOSE-6P ⇌ Nodule_CPD-15711 in the cytosol. Nodule_R_RXN-14815_c, encoded by Nodule_GN7V-56609 or Nodule_GN7V-57634 or Nodule_GN7V-55315 or Nodule_GN7V-51142 or Nodule_GN7V-43818 or Nodule_GN7V-62995 or Nodule_GN7V-43451 or Nodule_GN7V-54964 or Nodule_GN7V-42636 or Nodule_GN7V-48477 or Nodule_GN7V-42137 or Nodule_GN7V-53247 or Nodule_GN7V-64688 or Nodule_GN7V-64791 or Nodule_GN7V-65614.
- Nodule_CPD-15373 → Nodule_CPD-12601 in the cytosol. Nodule_R_RXN-14501_c, no gene assigned.
- Nodule_BENZOYLCOA + Nodule_BENZYL-ALCOHOL → Nodule_CO-A + Nodule_CPD-6443 in the cytosol. Nodule_R_RXN-6724_c, encoded by Nodule_GN7V-42196 or Nodule_GN7V-42591 or Nodule_GN7V-46299 or Nodule_GN7V-49714 or Nodule_GN7V-51458 or Nodule_GN7V-52731 or Nodule_GN7V-59101 or Nodule_GN7V-60148 or Nodule_GN7V-60899 or Nodule_GN7V-64366.
- Nodule_16-EPIVELLOSIMINE ⇌ Nodule_VELLOSIMINE in the cytosol. Nodule_R_RXN-8225_c, no gene assigned.
- Nodule_MNXM40586 ⇌ Nodule_L-Fucopyranoses in the cytosol. Nodule_R_RXN-14813_c, no gene assigned.
- Nodule_CPD-12575 + Nodule_CPD-693 → Nodule_CPD-7727 + Nodule_UDP in the cytosol. Nodule_R_RXN-8155_c, encoded by Nodule_GN7V-40732 or Nodule_GN7V-42231 or Nodule_GN7V-43343 or Nodule_GN7V-49375 or Nodule_GN7V-54752 or Nodule_GN7V-56326.
- Nodule_MNXM275 ⇌ Nodule_MNXM126 in the cytosol. Nodule_R_3PGAREARR-RXN_c, encoded by Nodule_GN7V-41742 or Nodule_GN7V-62483 or Nodule_GN7V-45448.
- Nodule_MNXM275 ⇌ Nodule_MNXM126 in the cytosol. Nodule_R_RXN-15513_c, encoded by Nodule_GN7V-53740 or Nodule_GN7V-64313 or Nodule_GN7V-57453 or Nodule_GN7V-52938 or Nodule_GN7V-59827 or Nodule_GN7V-47764 or Nodule_GN7V-47034 or Nodule_GN7V-62483 or Nodule_GN7V-41742 or Nodule_GN7V-64842 or Nodule_GN7V-66208.
- Nodule_P-COUMAROYL-COA + Nodule_QUINATE → Nodule_4-COUMAROYLQUINATE + Nodule_CO-A in the cytosol. Nodule_R_RXN-2601_c, encoded by Nodule_GN7V-64351 or Nodule_GN7V-53575 or Nodule_GN7V-64695 or Nodule_GN7V-65910 or Nodule_GN7V-66526.
- Nodule_ATP + Nodule_CPD-505 → Nodule_ADP + Nodule_CPD-1107 + Nodule_MNXM1 in the cytosol. Nodule_R_2.7.1.140-RXN_c, no gene assigned.
- Nodule_ATP + Nodule_INOSITOL-1-4-5-TRISPHOSPHATE → Nodule_ADP + Nodule_INOSITOL-1456-TETRAKISPHOSPHATE + Nodule_MNXM1 in the cytosol. Nodule_R_2.7.1.151-RXN_c, encoded by Nodule_GN7V-62118.
- Nodule_ATP + Nodule_INOSITOL-1456-TETRAKISPHOSPHATE → Nodule_ADP + Nodule_CPD-1107 + Nodule_MNXM1 in the cytosol. Nodule_R_RXN-7162_c, encoded by Nodule_GN7V-62118.
- Nodule_ATP + Nodule_INOSITOL-1456-TETRAKISPHOSPHATE → Nodule_ADP + Nodule_CPD-534 + Nodule_MNXM1 in the cytosol. Nodule_R_RXN-7182_c, encoded by Nodule_GN7V-43778 or Nodule_GN7V-59817 or Nodule_GN7V-56746.
- Nodule_ATP + Nodule_MNXM78 + Nodule_UDP-AA-GLUTAMATE → Nodule_ADP + Nodule_CPD-209 + Nodule_MNXM1 + Nodule_MNXM9 in the cytosol. Nodule_R_6.3.2.7-RXN_c, encoded by Nodule_GN7V-45900 or Nodule_GN7V-64142.
- Nodule_ATP + Nodule_RNA-processing-cost → Nodule_PPI in the cytosol. Nodule_R_AMP_biomass, no gene assigned.
- Nodule_ATP + Nodule_D-RIBULOSE → Nodule_ADP + Nodule_MNXM1 + Nodule_RIBULOSE-5P in the cytosol. Nodule_R_D-RIBULOKIN-RXN_c, no gene assigned.
- Nodule_ATP + 2 Nodule_D-ALANINE → Nodule_ADP + Nodule_D-ALA-D-ALA + Nodule_MNXM1 + Nodule_MNXM9 in the cytosol. Nodule_R_DALADALALIG-RXN_c, encoded by Nodule_GN7V-64529 or Nodule_GN7V-64706.
- Nodule_ATP + Nodule_DEOXYADENOSINE → Nodule_ADP + Nodule_DAMP + Nodule_MNXM1 in the cytosol. Nodule_R_DEOXYADENOSINE-KINASE-RXN_c, encoded by Nodule_GN7V-44082 or Nodule_GN7V-44395.
- Nodule_ATP + Nodule_DEOXYGUANOSINE → Nodule_ADP + Nodule_DGMP + Nodule_MNXM1 in the cytosol. Nodule_R_DEOXYGUANOSINE-KINASE-RXN_c, encoded by Nodule_GN7V-44082 or Nodule_GN7V-44395.
- Nodule_CPD-12575 + Nodule_PHENYLACETOTHIOHYDROXIMATE → Nodule_BENZYL-DESULFOGLUCOSINOLATE + Nodule_UDP in the cytosol. Nodule_R_2.4.1.195-RXN_c, encoded by Nodule_GN7V-53440 or Nodule_GN7V-43759.
- Nodule_CPD-12575 + Nodule_HYDROQUINONE → Nodule_HYDROQUINONE-O-BETA-D-GLUCOPYRANOSIDE + Nodule_MNXM1 + Nodule_UDP in the cytosol. Nodule_R_2.4.1.218-RXN_c, encoded by Nodule_GN7V-43305 or Nodule_GN7V-43422 or Nodule_GN7V-45698 or Nodule_GN7V-46631 or Nodule_GN7V-46825 or Nodule_GN7V-47207 or Nodule_GN7V-49148 or Nodule_GN7V-50022 or Nodule_GN7V-50191 or Nodule_GN7V-50910 or Nodule_GN7V-51303 or Nodule_GN7V-51613 or Nodule_GN7V-52372 or Nodule_GN7V-53773 or Nodule_GN7V-54266 or Nodule_GN7V-54551 or Nodule_GN7V-56032 or Nodule_GN7V-57958 or Nodule_GN7V-60042 or Nodule_GN7V-60413 or Nodule_GN7V-62684 or Nodule_GN7V-63997 or Nodule_GN7V-64470.
- Nodule_CPD-12575 + Nodule_PELARGONIDIN-CMPD → Nodule_PELARGONIDIN-3-GLUCOSIDE-CMPD + Nodule_UDP in the cytosol. Nodule_R_PELUDP-RXN_c, no gene assigned.
- Nodule_CPD-12575 + Nodule_PELARGONIDIN-3-GLUCOSIDE-CMPD → Nodule_CPD-7137 + Nodule_MNXM1 + Nodule_UDP in the cytosol. Nodule_R_RXN-7828_c, no gene assigned.
- Nodule_CPD-7137 + Nodule_P-COUMAROYL-COA → Nodule_CO-A + Nodule_CPD-7151 in the cytosol. Nodule_R_RXN-7843_c, encoded by Nodule_GN7V-45389 or Nodule_GN7V-51087.
- Nodule_PELARGONIDIN-3-GLUCOSIDE-CMPD + Nodule_UDP-L-RHAMNOSE → Nodule_CPD-7144 + Nodule_MNXM1 + Nodule_UDP in the cytosol. Nodule_R_RXN-7830_c, no gene assigned.
- Nodule_CPD-7144 + Nodule_UDP-GLUCOSE → Nodule_CPD-7148 + Nodule_MNXM1 + Nodule_UDP in the cytosol. Nodule_R_RXN-7832_c, no gene assigned.
- Nodule_P-COUMAROYL-COA + Nodule_PELARGONIDIN-3-GLUCOSIDE-CMPD → Nodule_CO-A + Nodule_CPD-7384 in the cytosol. Nodule_R_RXN-7998_c, encoded by Nodule_GN7V-66780.
- Nodule_CPD-12575 + Nodule_PELARGONIDIN-3-GLUCOSIDE-CMPD → Nodule_CPD-7843 + Nodule_MNXM1 + Nodule_UDP in the cytosol. Nodule_R_RXN-8177_c, encoded by Nodule_GN7V-65525 or Nodule_GN7V-45268 or Nodule_GN7V-46358 or Nodule_GN7V-48186 or Nodule_GN7V-48805 or Nodule_GN7V-52393 or Nodule_GN7V-53099 or Nodule_GN7V-53282 or Nodule_GN7V-53675 or Nodule_GN7V-56304 or Nodule_GN7V-60120 or Nodule_GN7V-62697.
- Nodule_CPD-10507 + Nodule_CPD-12575 → Nodule_CPD-12621 + Nodule_UDP in the cytosol. Nodule_R_RXN-11655_c, encoded by Nodule_GN7V-63562 or Nodule_GN7V-51525 or Nodule_GN7V-57369 or Nodule_GN7V-45710 or Nodule_GN7V-58468 or Nodule_GN7V-40981 or Nodule_GN7V-65945.
- Nodule_CPD-12575 + Nodule_CPD-13080 → Nodule_CPD-13081 + Nodule_MNXM1 + Nodule_UDP in the cytosol. Nodule_R_RXN-12123_c, encoded by Nodule_GN7V-43278 or Nodule_GN7V-64261 or Nodule_GN7V-48002 or Nodule_GN7V-64797.
- Nodule_CHOLESTEROL + Nodule_CPD-12575 → Nodule_CPD-556 + Nodule_MNXM1 + Nodule_UDP in the cytosol. Nodule_R_RXN-12127_c, encoded by Nodule_GN7V-63385 or Nodule_GN7V-54218 or Nodule_GN7V-47292 or Nodule_GN7V-64917.
- Nodule_CPD-10151 + Nodule_CPD-12575 → Nodule_CPD-14127 + Nodule_MNXM1 + Nodule_UDP in the cytosol. Nodule_R_RXN-13121_c, encoded by Nodule_GN7V-64920.
- Nodule_CPD-12575 + Nodule_CPD-14427 → Nodule_CPD-14434 + Nodule_MNXM1 + Nodule_UDP in the cytosol. Nodule_R_RXN-13452_c, encoded by Nodule_GN7V-46440 or Nodule_GN7V-43572.
- Nodule_CPD-12575 + Nodule_CPD-14501 → Nodule_CPD-14502 + Nodule_MNXM1 + Nodule_UDP in the cytosol. Nodule_R_RXN-13511_c, encoded by Nodule_GN7V-41738 or Nodule_GN7V-65017.
- Nodule_CPD-12575 + Nodule_CPD-14502 → Nodule_CPD-14505 + Nodule_MNXM1 + Nodule_UDP in the cytosol. Nodule_R_RXN-13512_c, encoded by Nodule_GN7V-44499 or Nodule_GN7V-44080 or Nodule_GN7V-61306.
- Nodule_CPD-12575 + Nodule_CPD-14505 → Nodule_CPD-14504 + Nodule_MNXM1 + Nodule_UDP in the cytosol. Nodule_R_RXN-13515_c, no gene assigned.
- Nodule_CPD-12575 + Nodule_CPD-14504 → Nodule_CPD-14506 + Nodule_MNXM1 + Nodule_UDP in the cytosol. Nodule_R_RXN-13517_c, no gene assigned.
- Nodule_CPD-12575 + Nodule_CPD-14502 → Nodule_CPD-14503 + Nodule_MNXM1 + Nodule_UDP in the cytosol. Nodule_R_RXN-13513_c, no gene assigned.
- Nodule_CPD-12575 + Nodule_CPD-14503 → Nodule_CPD-14504 + Nodule_MNXM1 + Nodule_UDP in the cytosol. Nodule_R_RXN-13514_c, encoded by Nodule_GN7V-44499 or Nodule_GN7V-44080 or Nodule_GN7V-61306.
- Nodule_CPD-12575 + Nodule_CPD-14503 → Nodule_CPD-14507 + Nodule_MNXM1 + Nodule_UDP in the cytosol. Nodule_R_RXN-13516_c, no gene assigned.
- Nodule_CPD-12575 + Nodule_CPD-14507 → Nodule_CPD-14506 + Nodule_MNXM1 + Nodule_UDP in the cytosol. Nodule_R_RXN-13518_c, encoded by Nodule_GN7V-44499 or Nodule_GN7V-44080 or Nodule_GN7V-61306.
- Nodule_CPD-12575 + Nodule_CPD-14501 → Nodule_CPD-14508 + Nodule_MNXM1 + Nodule_UDP in the cytosol. Nodule_R_RXN-13520_c, encoded by Nodule_GN7V-44499 or Nodule_GN7V-44080 or Nodule_GN7V-61306.
- Nodule_CPD-12575 + Nodule_CPD-14508 → Nodule_CPD-14505 + Nodule_MNXM1 + Nodule_UDP in the cytosol. Nodule_R_RXN-13521_c, encoded by Nodule_GN7V-41738 or Nodule_GN7V-65017.
- Nodule_CPD-12575 + Nodule_CPD-6624 → Nodule_CPD-14835 + Nodule_MNXM1 + Nodule_UDP in the cytosol. Nodule_R_RXN-13813_c, no gene assigned.
- Nodule_CPD-12575 + Nodule_CPD-14835 → Nodule_CPD-14836 + Nodule_MNXM1 + Nodule_UDP in the cytosol. Nodule_R_RXN-13814_c, no gene assigned.
- Nodule_CPD-12575 + Nodule_CPD-14849 → Nodule_CPD-14850 + Nodule_MNXM1 + Nodule_UDP in the cytosol. Nodule_R_RXN-14001_c, no gene assigned.
- Nodule_CPD-12575 + Nodule_CPD-12727 → Nodule_CPD-15175 + Nodule_MNXM1 + Nodule_UDP in the cytosol. Nodule_R_RXN-14239_c, no gene assigned.
- Nodule_CPD-12575 + Nodule_CPD-4209 → Nodule_CPD-4602 + Nodule_MNXM1 + Nodule_UDP in the cytosol. Nodule_R_RXN-4727_c, encoded by Nodule_GN7V-50859 or Nodule_GN7V-53847.
- Nodule_CPD-12575 + Nodule_CPD-4209 → Nodule_CPD-4603 + Nodule_MNXM1 + Nodule_UDP in the cytosol. Nodule_R_RXN-4728_c, encoded by Nodule_GN7V-50859 or Nodule_GN7V-53847.
- Nodule_ATP + Nodule_MEVALONATE → Nodule_ADP + Nodule_CPD-499 + Nodule_MNXM1 in the cytosol. Nodule_R_MEVALONATE-KINASE-RXN_c, encoded by Nodule_GN7V-55251 or Nodule_GN7V-59296.
- Nodule_Charged-ALA-tRNAs + Nodule_Protein-polymerisation-cost + Nodule_Protein-processing-cost + Nodule_Protein-tranlocation-cost → Nodule_ALA-tRNAs in the cytosol. Nodule_R_pALA_biomass, no gene assigned.
- Nodule_CPD-505 → Nodule_CPD-506 in the cytosol. Nodule_R_RXN-10956_c, encoded by Nodule_GN7V-49159 or Nodule_GN7V-60221.
- Nodule_ATP + Nodule_CPD-505 → Nodule_ADP + Nodule_CPD-6661 + Nodule_MNXM1 in the cytosol. Nodule_R_RXN-7185_c, encoded by Nodule_GN7V-43778 or Nodule_GN7V-59817 or Nodule_GN7V-56746.
- Nodule_MNXM275 ⇌ Nodule_MNXM2 + Nodule_MNXM73 in the compartment p. Nodule_R_2PGADEHYDRAT-RXN_p, encoded by Nodule_GN7V-67025 or Nodule_GN7V-44854 or Nodule_GN7V-46590 or Nodule_GN7V-47221 or Nodule_GN7V-49356 or Nodule_GN7V-49637 or Nodule_GN7V-50400 or Nodule_GN7V-51954 or Nodule_GN7V-52425 or Nodule_GN7V-54890 or Nodule_GN7V-55581 or Nodule_GN7V-62851 or Nodule_GN7V-64362.
- Nodule_2-KETO-ISOVALERATE + Nodule_ACETYL-COA + Nodule_MNXM2 → Nodule_3-CARBOXY-3-HYDROXY-ISOCAPROATE + Nodule_CO-A + Nodule_MNXM1 in the compartment p. Nodule_R_2-ISOPROPYLMALATESYN-RXN_p, encoded by Nodule_GN7V-42024 or Nodule_GN7V-51763 or Nodule_GN7V-52762 or Nodule_GN7V-54206 or Nodule_GN7V-54743 or Nodule_GN7V-60197 or Nodule_GN7V-61463 or Nodule_GN7V-63964.
- Nodule_3-CARBOXY-3-HYDROXY-ISOCAPROATE → Nodule_CPD-9451 + Nodule_MNXM2 in the compartment p. Nodule_R_3-ISOPROPYLMALISOM-RXN_p, encoded by Nodule_GN7V-58396 or Nodule_GN7V-49640 or Nodule_GN7V-53960 or Nodule_GN7V-42494 or Nodule_GN7V-53723 or Nodule_GN7V-56522 or Nodule_GN7V-62270.
- Nodule_CPD-9451 + Nodule_MNXM2 → Nodule_2-D-THREO-HYDROXY-3-CARBOXY-ISOCAPROATE in the compartment p. Nodule_R_RXN-8991_p, encoded by Nodule_GN7V-58396 or Nodule_GN7V-49640 or Nodule_GN7V-53960 or Nodule_GN7V-42494 or Nodule_GN7V-53723 or Nodule_GN7V-56522 or Nodule_GN7V-62270.
- Nodule_2-D-THREO-HYDROXY-3-CARBOXY-ISOCAPROATE + Nodule_NAD → Nodule_CPD-7100 + Nodule_MNXM1 + Nodule_NADH in the compartment p. Nodule_R_3-ISOPROPYLMALDEHYDROG-RXN_p, encoded by Nodule_GN7V-52900 or Nodule_GN7V-53162 or Nodule_GN7V-61498.
- Nodule_CPD-7100 + Nodule_MNXM1 → Nodule_2K-4CH3-PENTANOATE + Nodule_MNXM13 in the compartment p. Nodule_R_RXN-7800_p, no gene assigned.
- Nodule_2-KETOGLUTARATE + Nodule_MNXM140 ⇌ Nodule_2K-4CH3-PENTANOATE + Nodule_MNXM89557 in the compartment p. Nodule_R_BRANCHED-CHAINAMINOTRANSFERLEU-RXN_p, encoded by Nodule_GN7V-58225 or Nodule_GN7V-60402 or Nodule_GN7V-44799 or Nodule_GN7V-49177 or Nodule_GN7V-55037 or Nodule_GN7V-52377 or Nodule_GN7V-50553 or Nodule_GN7V-55183 or Nodule_GN7V-60034 or Nodule_GN7V-64082 or Nodule_GN7V-42853 or Nodule_GN7V-66781 or Nodule_GN7V-55135 or Nodule_GN7V-61045.
- Nodule_CPD-469 + Nodule_MNXM89557 → Nodule_2-KETOGLUTARATE + Nodule_N-ALPHA-ACETYLORNITHINE in the compartment p. Nodule_R_ACETYLORNTRANSAM-RXN_p, encoded by Nodule_GN7V-47035 or Nodule_GN7V-53419.
- Nodule_2-KETOGLUTARATE + Nodule_MNXM42 ⇌ Nodule_MNXM89557 + Nodule_OXALACETIC_ACID in the compartment p. Nodule_R_ASPAMINOTRANS-RXN_p, encoded by Nodule_GN7V-55492 or Nodule_GN7V-63780 or Nodule_GN7V-48344 or Nodule_GN7V-50509 or Nodule_GN7V-62172 or Nodule_GN7V-48800 or Nodule_GN7V-43846 or Nodule_GN7V-49869 or Nodule_GN7V-49377 or Nodule_GN7V-47897 or Nodule_GN7V-47759 or Nodule_GN7V-47635 or Nodule_GN7V-61625 or Nodule_GN7V-50050 or Nodule_GN7V-42854 or Nodule_GN7V-64674.
- Nodule_2-KETOGLUTARATE + Nodule_MNXM231 ⇌ Nodule_2-KETO-3-METHYL-VALERATE + Nodule_MNXM89557 in the compartment p. Nodule_R_BRANCHED-CHAINAMINOTRANSFERILEU-RXN_p, encoded by Nodule_GN7V-55135 or Nodule_GN7V-61045.
- Nodule_2-KETOGLUTARATE + Nodule_MNXM199 ⇌ Nodule_2-KETO-ISOVALERATE + Nodule_MNXM89557 in the compartment p. Nodule_R_BRANCHED-CHAINAMINOTRANSFERVAL-RXN_p, encoded by Nodule_GN7V-55135 or Nodule_GN7V-61045.
- Nodule_ATP + Nodule_GLT-tRNAs + Nodule_MNXM1 + Nodule_MNXM89557 → Nodule_AMP + Nodule_Charged-GLT-tRNAs + Nodule_PPI in the compartment p. Nodule_R_GLURS-RXN_p, encoded by Nodule_GN7V-66667 or Nodule_GN7V-40866 or Nodule_GN7V-41380 or Nodule_GN7V-50443 or Nodule_GN7V-52622 or Nodule_GN7V-61448.
- Nodule_AMP + Nodule_ATP → 2 Nodule_ADP in the compartment p. Nodule_R_ADENYL-KIN-RXN_p, encoded by Nodule_GN7V-66511 or Nodule_GN7V-42186 or Nodule_GN7V-42576 or Nodule_GN7V-43034 or Nodule_GN7V-43101 or Nodule_GN7V-43222 or Nodule_GN7V-45076 or Nodule_GN7V-46322 or Nodule_GN7V-46627 or Nodule_GN7V-47378 or Nodule_GN7V-47649 or Nodule_GN7V-47889 or Nodule_GN7V-56104 or Nodule_GN7V-58443 or Nodule_GN7V-58456 or Nodule_GN7V-60018 or Nodule_GN7V-62314 or Nodule_GN7V-63430 or Nodule_GN7V-63706 or Nodule_GN7V-64152.
- Nodule_ADP + Nodule_CARBAMOYL-P + 2 Nodule_MNXM1 → Nodule_ATP + Nodule_MNXM13 + Nodule_MNXM15 in the compartment p. Nodule_R_CARBAMATE-KINASE-RXN_p, no gene assigned.
- Nodule_4-CYTIDINE-5-DIPHOSPHO-2-C + Nodule_ATP → Nodule_2-PHOSPHO-4-CYTIDINE-5-DIPHOSPHO-2-C-MET + Nodule_ADP + Nodule_MNXM1 in the compartment p. Nodule_R_2.7.1.148-RXN_p, encoded by Nodule_GN7V-40941 or Nodule_GN7V-52484 or Nodule_GN7V-60062.
- Nodule_2-PHOSPHO-4-CYTIDINE-5-DIPHOSPHO-2-C-MET → Nodule_2C-METH-D-ERYTHRITOL-CYCLODIPHOSPHATE + Nodule_CMP in the compartment p. Nodule_R_RXN0-302_p, encoded by Nodule_GN7V-56529 or Nodule_GN7V-57847.
- Nodule_2C-METH-D-ERYTHRITOL-CYCLODIPHOSPHATE + 2 Nodule_MNXM169 + Nodule_MNXM1 → Nodule_HYDROXY-METHYL-BUTENYL-DIP + 2 Nodule_MNXM178 + Nodule_MNXM2 in the compartment p. Nodule_R_RXN0-882_p, encoded by Nodule_GN7V-46685 or Nodule_GN7V-56149.
- Nodule_HYDROXY-METHYL-BUTENYL-DIP + Nodule_MNXM1 + Nodule_NADPH → Nodule_DELTA3-ISOPENTENYL-PP + Nodule_MNXM2 + Nodule_NADP in the compartment p. Nodule_R_ISPH2-RXN-NADP_p, encoded by Nodule_GN7V-51486 or Nodule_GN7V-58447.
- Nodule_DELTA3-ISOPENTENYL-PP + Nodule_FARNESYL-PP → Nodule_GERANYLGERANYL-PP + Nodule_PPI in the compartment p. Nodule_R_FARNESYLTRANSTRANSFERASE-RXN_p, encoded by Nodule_GN7V-62203 or Nodule_GN7V-54341 or Nodule_GN7V-49965 or Nodule_GN7V-51775 or Nodule_GN7V-53459 or Nodule_GN7V-63605 or Nodule_GN7V-50523 or Nodule_GN7V-62846 or Nodule_GN7V-61139 or Nodule_GN7V-47377.
- Nodule_GERANYLGERANYL-PP + Nodule_MNXM1 + Nodule_NADPH → Nodule_CPD-7002 + Nodule_NADP in the compartment p. Nodule_R_RXN-7658_p, no gene assigned.
- Nodule_CPD-7002 + Nodule_MNXM1 + Nodule_NADPH → Nodule_CPD-7003 + Nodule_NADP in the compartment p. Nodule_R_RXN-7659_p, no gene assigned.
- Nodule_CPD-7003 + Nodule_MNXM1 + Nodule_NADPH → Nodule_NADP + Nodule_PHYTYL-PYROPHOSPHATE in the compartment p. Nodule_R_RXN-7660_p, no gene assigned.
- 2 Nodule_MNXM169 + Nodule_MNXM1 + Nodule_NADP ⇌ 2 Nodule_MNXM178 + Nodule_NADPH in the compartment p. Nodule_R_1.18.1.2-RXN_p, encoded by Nodule_GN7V-54359 or Nodule_GN7V-40932 or Nodule_GN7V-58700 or Nodule_GN7V-42256 or Nodule_GN7V-51716 or Nodule_GN7V-52078.
- Nodule_MNXM178 + Nodule_Photon + Nodule_Plastocyanin-Reduced → Nodule_MNXM169 + Nodule_Oxidized-Plastocyanins in the compartment p. Nodule_R_RXN490-3650_p, encoded by Nodule_GN7V-64816 or Nodule_GN7V-64885 or Nodule_GN7V-64889 or Nodule_GN7V-65223 or Nodule_GN7V-65304 or Nodule_GN7V-65416 or Nodule_GN7V-65470 or Nodule_GN7V-65473 or Nodule_GN7V-65532 or Nodule_GN7V-66552 or Nodule_GN7V-66596 or Nodule_GN7V-66956 or Nodule_GN7V-67220 or Nodule_GN7V-42304 or Nodule_GN7V-44692 or Nodule_GN7V-49984 or Nodule_GN7V-52725 or Nodule_GN7V-53595 or Nodule_GN7V-55072 or Nodule_GN7V-55275 or Nodule_GN7V-60878 or Nodule_GN7V-62209.
- Nodule_MNXM107 + 6 Nodule_MNXM169 + 8 Nodule_MNXM1 → Nodule_MNXM15 + 6 Nodule_MNXM178 + 2 Nodule_MNXM2 in the compartment p. Nodule_R_FERREDOXIN--NITRITE-REDUCTASE-RXN_p, encoded by Nodule_GN7V-51996 or Nodule_GN7V-53961.
- Nodule_ATP + Nodule_MNXM15 + Nodule_MNXM89557 → Nodule_ADP + Nodule_MNXM1 + Nodule_MNXM37 + Nodule_MNXM9 in the compartment p. Nodule_R_GLUTAMINESYN-RXN_p, encoded by Nodule_GN7V-47920 or Nodule_GN7V-50185 or Nodule_GN7V-50283 or Nodule_GN7V-53236 or Nodule_GN7V-55666 or Nodule_GN7V-56667 or Nodule_GN7V-56833 or Nodule_GN7V-56947 or Nodule_GN7V-57534 or Nodule_GN7V-60144 or Nodule_GN7V-61211 or Nodule_GN7V-61885 or Nodule_GN7V-63540 or Nodule_GN7V-63589.
- Nodule_ATP + Nodule_CDP ⇌ Nodule_ADP + Nodule_CTP in the compartment p. Nodule_R_CDPKIN-RXN_p, encoded by Nodule_GN7V-52215 or Nodule_GN7V-45814 or Nodule_GN7V-63860 or Nodule_GN7V-56959.
- Nodule_ATP + Nodule_DADP ⇌ Nodule_ADP + Nodule_DATP in the compartment p. Nodule_R_DADPKIN-RXN_p, encoded by Nodule_GN7V-45814 or Nodule_GN7V-63860.
- Nodule_ATP + Nodule_DCDP ⇌ Nodule_ADP + Nodule_DCTP in the compartment p. Nodule_R_DCDPKIN-RXN_p, encoded by Nodule_GN7V-45814 or Nodule_GN7V-63860.
- Nodule_ATP + Nodule_DGDP ⇌ Nodule_ADP + Nodule_DGTP in the compartment p. Nodule_R_DGDPKIN-RXN_p, encoded by Nodule_GN7V-45814 or Nodule_GN7V-63860.
- Nodule_ATP + Nodule_TDP ⇌ Nodule_ADP + Nodule_TTP in the compartment p. Nodule_R_DTDPKIN-RXN_p, encoded by Nodule_GN7V-45814 or Nodule_GN7V-63860.
- Nodule_ATP + Nodule_GDP ⇌ Nodule_ADP + Nodule_GTP in the compartment p. Nodule_R_GDPKIN-RXN_p, encoded by Nodule_GN7V-52215 or Nodule_GN7V-56959.
- Nodule_ADP + Nodule_MNXM1 + Nodule_MNXM73 → Nodule_ATP + Nodule_MNXM23 in the compartment p. Nodule_R_PEPDEPHOS-RXN_p, encoded by Nodule_GN7V-61371 or Nodule_GN7V-45782 or Nodule_GN7V-57101 or Nodule_GN7V-60279 or Nodule_GN7V-62821 or Nodule_GN7V-56812 or Nodule_GN7V-44387 or Nodule_GN7V-55915 or Nodule_GN7V-61721 or Nodule_GN7V-49766 or Nodule_GN7V-59270 or Nodule_GN7V-43480 or Nodule_GN7V-49119 or Nodule_GN7V-61073 or Nodule_GN7V-53913 or Nodule_GN7V-48333 or Nodule_GN7V-42312 or Nodule_GN7V-60240 or Nodule_GN7V-54240 or Nodule_GN7V-53932 or Nodule_GN7V-44234 or Nodule_GN7V-47703 or Nodule_GN7V-59698 or Nodule_GN7V-47290 or Nodule_GN7V-62456 or Nodule_GN7V-41536 or Nodule_GN7V-53109 or Nodule_GN7V-52693 or Nodule_GN7V-46462 or Nodule_GN7V-66392 or Nodule_GN7V-66640.
- Nodule_ATP + Nodule_FRUCTOSE-6P → Nodule_ADP + Nodule_FRUCTOSE-16-DIPHOSPHATE + Nodule_MNXM1 in the compartment p. Nodule_R_6PFRUCTPHOS-RXN_p, encoded by Nodule_GN7V-65207 or Nodule_GN7V-65792 or Nodule_GN7V-66059 or Nodule_GN7V-66538 or Nodule_GN7V-66593 or Nodule_GN7V-66703 or Nodule_GN7V-42242 or Nodule_GN7V-44356 or Nodule_GN7V-45920 or Nodule_GN7V-46025 or Nodule_GN7V-46497 or Nodule_GN7V-46717 or Nodule_GN7V-47824 or Nodule_GN7V-48632 or Nodule_GN7V-50393 or Nodule_GN7V-52061 or Nodule_GN7V-52451 or Nodule_GN7V-52576 or Nodule_GN7V-52637 or Nodule_GN7V-55844 or Nodule_GN7V-56956 or Nodule_GN7V-58595 or Nodule_GN7V-62507.
- Nodule_ATP + Nodule_MNXM126 ⇌ Nodule_ADP + Nodule_DPG in the compartment p. Nodule_R_PHOSGLYPHOS-RXN_p, encoded by Nodule_GN7V-41144 or Nodule_GN7V-48188 or Nodule_GN7V-48876 or Nodule_GN7V-51855 or Nodule_GN7V-54103 or Nodule_GN7V-62886.
- 3 Nodule_ADP + 3 Nodule_MNXM9 + 14 Nodule_Pumped-PROTON → 3 Nodule_ATP + 11 Nodule_MNXM1 + 3 Nodule_MNXM2 in the compartment p. Nodule_R_Plastidial_ATP_Synthase_p, no gene assigned.
- Nodule_ACET + Nodule_ATP + Nodule_CO-A → Nodule_ACETYL-COA + Nodule_AMP + Nodule_PPI in the compartment p. Nodule_R_ACETATE--COA-LIGASE-RXN_p, encoded by Nodule_GN7V-64443 or Nodule_GN7V-64134 or Nodule_GN7V-62579 or Nodule_GN7V-55356 or Nodule_GN7V-54760 or Nodule_GN7V-64601 or Nodule_GN7V-66135 or Nodule_GN7V-66698 or Nodule_GN7V-45324 or Nodule_GN7V-45906 or Nodule_GN7V-48352 or Nodule_GN7V-52612 or Nodule_GN7V-53208 or Nodule_GN7V-61052.